Nucleotide interconversion in Collinsella ihuae GD8
Subsystem of AGORA2 Collinsella ihuae GD8, a genome-scale metabolic model of Collinsella ihuae GD8, version 2.01. It holds 46 reactions and 32 genes.

1. adenine deaminase (ADD), EC 3.5.4.2
   Adenine + Water + proton -> Hypoxanthine + Ammonium  (cytosol)
   Genes: BN3789_RS10615

2. hypoxanthine dehydrogenase (HXAND), EC 1.17.1.4
   Water + Hypoxanthine + Nicotinamide adenine dinucleotide -> proton + Nicotinamide adenine dinucleotide - reduced + Xanthine  (cytosol)
   Genes: (BN3789_RS02005 or BN3789_RS01960) or BN3789_RS02000 or (BN3789_RS01960 or BN3789_RS08290 or BN3789_RS01995)

3. Adenylate Kinase (ADK1), EC 2.7.4.3
   AMP + ATP <-> 2 ADP  (cytosol)
   Genes: BN3789_RS10505

4. ADPribose Diphosphatase (ADPRDP), EC 3.6.1.13
   ADPribose + Water -> AMP + 2 proton + alpha-D-Ribose 5-phosphate  (cytosol)
   Genes: BN3789_RS04895

5. 3, 5-Bisphosphate Nucleotidase (BPNT), EC 3.1.3.7, 3.1.3.97
   Water + adenosine 3,5-bismonophosphate(4-) -> AMP + hydrogenphosphate  (cytosol)

6. CTP Synthase (NH3) (CTPS1), EC 6.3.4.2
   ATP + Ammonium + UTP -> ADP + CTP + 2 proton + hydrogenphosphate  (cytosol)
   Genes: BN3789_RS08730

7. Nucleoside triphosphate pyrophosphorylase (ctp) (NTPP4), EC 3.6.1.65, 3.6.1.8, 3.6.1.9
   CTP + Water -> CMP + proton + Diphosphate  (cytosol)
   Genes: BN3789_RS05785

8. ribonucleoside-triphosphate reductase (CTP) (RNTR3), EC 1.17.4.2
   CTP + Reduced thioredoxin -> dCTP + Water + Oxidized thioredoxin  (cytosol)
   Genes: BN3789_RS10805

9. Cytidine hydrolase (CYTDH), EC 3.2.2.8
   Cytidine + Water -> cytosine + D-ribose  (cytosol)
   Genes: BN3789_RS03055

10. Cytidylate Kinase (CMP) (CYTK1), EC 2.7.4.14, 2.7.4.25
   ATP + CMP <-> ADP + CDP  (cytosol)
   Genes: BN3789_RS06950 or BN3789_RS04325

11. Cytidylate Kinase (dCMP) (CYTK2), EC 2.7.4.13, 2.7.4.14, 2.7.4.25
   ATP + dCMP <-> ADP + dCDP  (cytosol)
   Genes: BN3789_RS04325 or BN3789_RS06950

12. Inosine hydrolase (INSH), EC 3.2.2.8
   Water + Inosine -> Hypoxanthine + D-ribose  (cytosol)
   Genes: BN3789_RS03055

13. 5-Nucleotidase (dAMP) (NTD6), EC 3.1.3.5, 3.1.3.89
   dAMP(2-) + Water -> 2-deoxyadenosine + hydrogenphosphate  (cytosol)
   Genes: (BN3789_RS10445 or BN3789_RS11930) or BN3789_RS05800

14. 5-Nucleotidase (AMP) (NTD7), EC 3.1.3.5
   AMP + Water -> Adenosine + hydrogenphosphate  (cytosol)
   Genes: BN3789_RS10445 or BN3789_RS11930

15. nucleoside-triphosphatase (GTP) (NTP3), EC 3.6.1.15, 3.6.1.5, 3.6.5.1
   GTP + Water -> GDP + proton + hydrogenphosphate  (cytosol)
   Genes: BN3789_RS03825

16. Nucleoside Triphosphate Pyrophosphorylase (dITP) (NTPP10), EC 3.6.1.-, 3.6.1.66
   dITP(4-) + Water -> 2-deoxyinosine 5-phosphate(2-) + proton + Diphosphate  (cytosol)
   Genes: BN3789_RS03260

17. Nucleoside Triphosphate Pyrophosphorylase (XTP) (NTPP11), EC 3.6.1.19
   Water + XTP -> proton + Diphosphate + Xanthosine 5-phosphate  (cytosol)
   Genes: BN3789_RS03260

18. GMP Synthase (GMPS2), EC 6.3.5.2
   ATP + L-glutamine + Water + Xanthosine 5-phosphate -> AMP + L-glutamate + GMP + 2 proton + Diphosphate  (cytosol)
   Genes: BN3789_RS03995 or (BN3789_RS02610 or BN3789_RS03995)

19. Guanylate Kinase (GMP:ATP) (GK1), EC 2.7.4.8
   ATP + GMP <-> ADP + GDP  (cytosol)
   Genes: BN3789_RS06580

20. guanylate kinase (GMPdATP) (GK2), EC 2.7.4.8
   dATP + GMP <-> dADP + GDP  (cytosol)
   Genes: BN3789_RS06580

21. ATP:AMP Phosphotransferase Ec:2.7.4.11 (r0345)
   ATP + dAMP(2-) <-> ADP + dADP  (cytosol)
   Genes: BN3789_RS10505

22. 5-Nucleotidase (GMP) (NTD9), EC 3.1.3.5
   GMP + Water -> Guanosine + hydrogenphosphate  (cytosol)
   Genes: (BN3789_RS10445 or BN3789_RS11930) or BN3789_RS05800

23. 5-Nucleotidase (XMP) (NTD10), EC 3.1.3.5
   Water + Xanthosine 5-phosphate -> hydrogenphosphate + xanthosine  (cytosol)
   Genes: (BN3789_RS11930 or BN3789_RS10445) or BN3789_RS05800

24. Nucleoside triphosphate pyrophosphorylase (atp) (NTPP6), EC 3.6.1.8, 3.6.1.9
   ATP + Water -> AMP + proton + Diphosphate  (cytosol)
   Genes: BN3789_RS05785

25. Nucleoside triphosphate pyrophosphorylase (utp) (NTPP8), EC 3.6.1.8, 3.6.1.9
   Water + UTP -> proton + Diphosphate + UMP  (cytosol)
   Genes: BN3789_RS05785

26. UMP Kinase (UMPK), EC 2.7.4.14, 2.7.4.22, 2.7.4.4
   ATP + UMP <-> ADP + UDP  (cytosol)
   Genes: BN3789_RS07095

27. Nucleoside Triphosphate Pyrophosphorylase (ITP) (NTPP9), EC 3.6.1.-, 3.6.1.8, 3.6.1.9
   Water + ITP(3-) -> proton + IMP + Diphosphate  (cytosol)
   Genes: BN3789_RS03260

28. Adenylosuccinate Synthase (ADSS), EC 6.3.4.4
   L-aspartate + GTP + IMP -> N6-(1,2-Dicarboxyethyl)-AMP + GDP + 2 proton + hydrogenphosphate  (cytosol)
   Genes: BN3789_RS04880

29. IMP Dehydrogenase (IMPD), EC 1.1.1.205
   Water + IMP + Nicotinamide adenine dinucleotide -> proton + Nicotinamide adenine dinucleotide - reduced + Xanthosine 5-phosphate  (cytosol)
   Genes: BN3789_RS08095

30. 3, 5-Cyclic-Nucleotide Phosphodiesterase (PDE1), EC 3.1.4.17, 3.1.4.53
   3,5-cyclic AMP(1-) + Water -> AMP + proton  (cytosol)
   Genes: BN3789_RS03960

31. guanosine-3,5-bis(diphosphate) 3-diphosphatase (PPGPPDP), EC 3.1.7.2
   Water + Guanosine 3,5-bis(diphosphate) -> GDP + Diphosphate  (cytosol)
   Genes: BN3789_RS08850 or BN3789_RS09980

32. Ribonucleoside-Diphosphate Reductase (GDP) (RNDR2), EC 1.17.4.1
   GDP + Reduced thioredoxin -> dGDP + Water + Oxidized thioredoxin  (cytosol)
   Genes: BN3789_RS05440

33. Deoxyguanylate Kinase (dGMP:ATP) (DGK1), EC 2.7.4.12, 2.7.4.13, 2.7.4.8
   ATP + dGMP <-> ADP + dGDP  (cytosol)
   Genes: BN3789_RS06580

34. ribonucleoside-triphosphate reductase (ATP) (RNTR1), EC 1.17.4.2
   ATP + Reduced thioredoxin -> dATP + Water + Oxidized thioredoxin  (cytosol)
   Genes: BN3789_RS10805

35. ribonucleoside-triphosphate reductase (GTP) (RNTR2), EC 1.17.4.2
   GTP + Reduced thioredoxin -> dGTP + Water + Oxidized thioredoxin  (cytosol)
   Genes: BN3789_RS10805

36. Nucleoside triphosphate pyrophosphorylase (dgtp) (NTPP1), EC 3.6.1.-, 3.6.1.19, 3.6.1.9
   dGTP + Water -> dGMP + proton + Diphosphate  (cytosol)
   Genes: BN3789_RS05785

37. 5-Nucleotidase (dGMP) (NTD8), EC 3.1.3.5, 3.1.3.89
   dGMP + Water -> Deoxyguanosine + hydrogenphosphate  (cytosol)
   Genes: (BN3789_RS10445 or BN3789_RS11930) or BN3789_RS05800

38. Nucleoside triphosphate tripolyhydrolase (NTPTP1), EC 3.1.5.1
   dGTP + Water -> Deoxyguanosine + triphosphate(5-)  (cytosol)
   Genes: BN3789_RS07530

39. adenylate kinase (Inorganic triphosphate) (ADK2), EC 2.7.4.3
   AMP + triphosphate(5-) <-> ADP + Diphosphate  (cytosol)
   Genes: BN3789_RS10505

40. ribonucleoside-triphosphate reductase (UTP) (RNTR4), EC 1.17.4.2
   Reduced thioredoxin + UTP -> dUTP + Water + Oxidized thioredoxin  (cytosol)
   Genes: BN3789_RS10805

41. Thymidylate Synthase (TMDS), EC 2.1.1.45
   dUMP + 5,10-Methylenetetrahydrofolate -> 7,8-Dihydrofolate + dTMP  (cytosol)
   Genes: BN3789_RS07620

42. DTMP Kinase (DTMPK), EC 2.7.4.12, 2.7.4.13, 2.7.4.9
   ATP + dTMP -> ADP + dTDP  (cytosol)
   Genes: BN3789_RS00610

43. Nucleoside-Diphosphate Kinase (ATP:dTDP) (NDPK4), EC 2.7.4.6
   ATP + dTDP <-> ADP + dTTP  (cytosol)

44. Nucleoside triphosphate pyrophosphorylase (dttp) (NTPP7), EC 3.6.1.19
   dTTP + Water -> dTMP + proton + Diphosphate  (cytosol)
   Genes: BN3789_RS05785

45. ATP:dUMP Phosphotransferase (URIDK3), EC 3.2.1.18
   ATP + dUMP <-> ADP + dUDP  (cytosol)
   Genes: BN3789_RS00610

46. Uridine hydrolase (URIH), EC 3.2.2.3
   Water + Uridine -> D-ribose + uracil  (cytosol)
   Genes: BN3789_RS03055

Genes: BN3789_RS10615, BN3789_RS10505, BN3789_RS04895, BN3789_RS04880, BN3789_RS08730, BN3789_RS03055, BN3789_RS06950, BN3789_RS04325, BN3789_RS06580, BN3789_RS00610, BN3789_RS03995, BN3789_RS02610, BN3789_RS02005, BN3789_RS01960, BN3789_RS02000, BN3789_RS08290, BN3789_RS01995, BN3789_RS08095, BN3789_RS11930, BN3789_RS10445, BN3789_RS05800, BN3789_RS03825, BN3789_RS05785, BN3789_RS03260, BN3789_RS07530, BN3789_RS03960, BN3789_RS08850, BN3789_RS09980, BN3789_RS05440, BN3789_RS10805, BN3789_RS07620, BN3789_RS07095